Cell wall biosynthesis in Leclercia adecarboxylata KY2
Subsystem of AGORA2 Leclercia adecarboxylata KY2, a genome-scale metabolic model of Leclercia adecarboxylata KY2, version 2.01. It holds 43 reactions and 23 genes.
Reactions are grouped by the subsystem they have in other AGORA2 strains.

1. glucosamine-1-phosphate N-acetyltransferase (G1PACT), EC 2.3.1.157
   Acetyl-CoA + D-Glucosamine 1-phosphate => N-Acetyl-D-glucosamine 1-phosphate + CoA + H+  (cytoplasm)
   Genes: RP28_RS20530 and RP28_RS20530

2. glutamine synthetase (uaaAgld) (GLNSP1), EC 6.3.1.2
   ATP + Ammonium + Undecaprenyl-diphospho-N-acetylmuramoyl-(N-acetylglucosamine)-L-alanyl-D-glutamyl-L-lysyl-D-alanyl-D-alanine => ADP + H+ + phosphate + Undecaprenyl-diphospho-N-acetylmuramoyl-(N-acetylglucosamine)-L-alanyl-D-glutaminyl-L-lysyl-D-alanyl-D-alanine  (cytoplasm)
   Genes: RP28_RS20335

3. Hexadecanoyl(palmitoyl)-glycerol-3-phosphate O-acyltransferase (HDG3PACT)
   Glycerol 3-phosphate + fa6coa,Iso-C16:0 CoA Isohexadecanoyl-CoA <=> 1-hexadecanoyl-sn-glycerol 3-phosphate + CoA  (cytoplasm)
   Genes: RP28_RS18905 or (RP28_RS18080 and RP28_RS02945)

4. phosphoglucosamine mutase (PGAMT), EC 5.4.2.10
   D-Glucosamine 1-phosphate <=> D-Glucosamine 6-phosphate  (cytoplasm)
   Genes: RP28_RS17485

5. Polyglycerol-phosphate alpha-glucosyltransferase (PGPGT)
   Prenol-45n teichoic acid + 45 UDPglucose <=> 45 H+ + Prenol-45n teichoic acid-glucose substituted + 45 UDP  (cytoplasm)
   Genes: RP28_RS22665

6. Stearoyl-glycerol-3-phosphate O-acyltransferase (SGAT)
   Glycerol 3-phosphate + Stearoyl-CoA (n-C18:0CoA) => 1-octadecanoyl-sn-glycerol 3-phosphate + CoA  (cytoplasm)
   Genes: RP28_RS18905 or (RP28_RS18080 and RP28_RS02945)

7. Tetradecanoyl-CoA(myristoyl)-glycerol-3-phosphate O-acyltransferase (TDG3PACT)
   Glycerol 3-phosphate + Tetradecanoyl-CoA (n-C14:0CoA) <=> 1-tetradecanoyl-sn-glycerol 3-phosphate + CoA  (cytoplasm)
   Genes: RP28_RS18905 or (RP28_RS18080 and RP28_RS02945)

8. dTDP-4-amino-4,6-dideoxy-D-glucose transaminase (TDPAGTA), EC 2.6.1.59
   dTDP-4-dehydro-6-deoxy-alpha-D-glucose(2-) + L-glutamate => 2-Oxoglutarate + dTDP-4-amino-4,6-dideoxy-D-galactose  (cytoplasm)
   Genes: RP28_RS15185

9. dTDP-4-amino-4,6-dideoxy-D-glucose acetyltransferase (TDPADGAT), EC 2.3.1.210
   Acetyl-CoA + dTDP-4-amino-4,6-dideoxy-D-galactose => CoA + dTDP-4-acetamido-4,6-dideoxy-D-galactose + H+  (cytoplasm)
   Genes: RP28_RS15190

10. DTDP-4-Dehydrorhamnose 3, 5-Epimerase (TDPDRE), EC 5.1.3.13
   dTDP-4-dehydro-6-deoxy-alpha-D-glucose(2-) => dTDP-4-dehydro-6-deoxy-L-mannose(2-)  (cytoplasm)
   Genes: RP28_RS11425

11. Myristoyl-lipoteichoic acid synthesis n=24 linked glucose substituted (TECA2S140)
   Myristoyllipoteichoic acid (n=24), linked, unsubstituted + 24 UDPglucose <=> 24 H+ + Myristoyllipoteichoic acid (n=24), linked, glucose substituted + 24 UDP  (cytoplasm)
   Genes: RP28_RS22665

12. Palmitoyl-lipoteichoic acid synthesis n=24 linked glucose substituted (TECA2S160)
   Palmitoyllipoteichoic acid (n=24), linked, unsubstituted + 24 UDPglucose <=> 24 H+ + Palmitoyllipoteichoic acid (n=24), linked, glucose substituted + 24 UDP  (cytoplasm)
   Genes: RP28_RS22665

13. Stearoyl-lipoteichoic acsd synthesis n=24 linked glucose substituted (TECA2S180)
   Stearoyllipoteichoic acid (n=24), linked, unsubstituted + 24 UDPglucose <=> 24 H+ + Stearoyllipoteichoic acid (n=24), linked, glucose substituted + 24 UDP  (cytoplasm)
   Genes: RP28_RS22665

14. Anteisopentadecanoyl-lipoteichoic acid synthesis n=24 linked glucose substituted (TECA2SAI15)
   Anteisopentadecanoyllipoteichoic acid (n=24), linked, unsubstituted + 24 UDPglucose <=> Anteisopentadecanoyllipoteichoic acid (n=24), linked, glucose substituted + 24 H+ + 24 UDP  (cytoplasm)
   Genes: RP28_RS22665

15. Anteisoheptadecanoyl-lipoteichoic acid synthesis n=24 linked glucose substituted (TECA2SAI17)
   Anteisoheptadecanoyllipoteichoic acid (n=24), linked, unsubstituted + 24 UDPglucose <=> Anteisoheptadecanoyllipoteichoic acid (n=24), linked, glucose substituted + 24 H+ + 24 UDP  (cytoplasm)
   Genes: RP28_RS22665

16. Isotetradecanoyl-lipoteichoic acid synthesis n=24 linked glucose substituted (TECA2SI14)
   Isotetradecanoyllipoteichoic acid (n=24), linked, unsubstituted + 24 UDPglucose <=> 24 H+ + Isotetradecanoyllipoteichoic acid (n=24), linked, glucose substituted + 24 UDP  (cytoplasm)
   Genes: RP28_RS22665

17. Isopentadecanoyl-lipoteichoic acid synthesis n=24 linked glucose substituted (TECA2SI15)
   Isopentadecanoyllipoteichoic acid (n=24), linked, unsubstituted + 24 UDPglucose <=> 24 H+ + Isopentadecanoyllipoteichoic acid (n=24), linked, glucose substituted + 24 UDP  (cytoplasm)
   Genes: RP28_RS22665

18. Isohexadecanoyl-lipoteichoic acid synthesis n=24 linked glucose substituted (TECA2SI16)
   Isohexadecanoyllipoteichoic acid (n=24), linked, unsubstituted + 24 UDPglucose <=> 24 H+ + Isohexadecanoyllipoteichoic acid (n=24), linked, glucose substituted + 24 UDP  (cytoplasm)
   Genes: RP28_RS22665

19. Isoheptadecanoyl-lipoteichoic acid synthesis n=24 linked glucose substituted (TECA2SI17)
   Isoheptadecanoyllipoteichoic acid (n=24), linked, unsubstituted + 24 UDPglucose <=> 24 H+ + Isoheptadecanoyllipoteichoic acid (n=24), linked, glucose substituted + 24 UDP  (cytoplasm)
   Genes: RP28_RS22665

20. myristoyl-lipoteichoic acid synthesis (n=24), linked, N-acetylglucosamine substituted (TECA5S140), EC 2.7.8.-
   Myristoyllipoteichoic acid (n=24), linked, unsubstituted + 24 UDP-N-acetyl-alpha-D-glucosamine(2-) <=> 24 H+ + Myristoyllipoteichoic acid (n=24), linked, N-acetyl-D-glucosamine + 24 UDP  (cytoplasm)
   Genes: RP28_RS15210

21. palmitoyl-lipoteichoic acid synthesis (n=24), linked, N-acetylglucosamine substituted (TECA5S160), EC 2.7.8.-
   Palmitoyllipoteichoic acid (n=24), linked, unsubstituted + 24 UDP-N-acetyl-alpha-D-glucosamine(2-) <=> 24 H+ + Palmitoyllipoteichoic acid (n=24), linked, N-acetyl-D-glucosamine + 24 UDP  (cytoplasm)
   Genes: RP28_RS15210

22. stearoyl-lipoteichoic acid synthesis (n=24), linked, N-acetylglucosamine substituted (TECA5S180), EC 2.7.8.-
   Stearoyllipoteichoic acid (n=24), linked, unsubstituted + 24 UDP-N-acetyl-alpha-D-glucosamine(2-) <=> 24 H+ + Stearoyllipoteichoic acid (n=24), linked, N-acetyl-D-glucosamine + 24 UDP  (cytoplasm)
   Genes: RP28_RS15210

23. anteisopentadecanoyl-lipoteichoic acid synthesis (n=24), linked, N-acetylglucosamine substituted (TECA5SAI15), EC 2.7.8.-
   Anteisopentadecanoyllipoteichoic acid (n=24), linked, unsubstituted + 24 UDP-N-acetyl-alpha-D-glucosamine(2-) <=> Anteisopentadecanoyllipoteichoic acid (n=24), linked, N-acetyl-D-glucosamine + 24 H+ + 24 UDP  (cytoplasm)
   Genes: RP28_RS15210

24. anteisoheptadecanoyl-lipoteichoic acid synthesis (n=24), linked, N-acetylglucosamine substituted (TECA5SAI17), EC 2.7.8.-
   Anteisoheptadecanoyllipoteichoic acid (n=24), linked, unsubstituted + 24 UDP-N-acetyl-alpha-D-glucosamine(2-) <=> Anteisoheptadecanoyllipoteichoic acid (n=24), linked, N-acetyl-D-glucosamine + 24 H+ + 24 UDP  (cytoplasm)
   Genes: RP28_RS15210

25. isotetradecanoyl-lipoteichoic acid synthesis (n=24), linked, N-acetylglucosamine substituted (TECA5SI14), EC 2.7.8.-
   Isotetradecanoyllipoteichoic acid (n=24), linked, unsubstituted + 24 UDP-N-acetyl-alpha-D-glucosamine(2-) <=> 24 H+ + Isotetradecanoyllipoteichoic acid (n=24), linked, N-acetyl-D-glucosamine + 24 UDP  (cytoplasm)
   Genes: RP28_RS15210

26. isopentadecanoyl-lipoteichoic acid synthesis (n=24), linked, N-acetylglucosamine substituted (TECA5SI15), EC 2.7.8.-
   Isopentadecanoyllipoteichoic acid (n=24), linked, unsubstituted + 24 UDP-N-acetyl-alpha-D-glucosamine(2-) <=> 24 H+ + Isopentadecanoyllipoteichoic acid (n=24), linked, N-acetyl-D-glucosamine + 24 UDP  (cytoplasm)
   Genes: RP28_RS15210

27. isohexadecanoyl-lipoteichoic acid synthesis (n=24), linked, N-acetylglucosamine substituted (TECA5SI16), EC 2.7.8.-
   Isohexadecanoyllipoteichoic acid (n=24), linked, unsubstituted + 24 UDP-N-acetyl-alpha-D-glucosamine(2-) <=> 24 H+ + Isohexadecanoyllipoteichoic acid (n=24), linked, N-acetyl-D-glucosamine + 24 UDP  (cytoplasm)
   Genes: RP28_RS15210

28. isoheptadecanoyl-lipoteichoic acid synthesis (n=24), linked, N-acetylglucosamine substituted (TECA5SI17), EC 2.7.8.-
   Isoheptadecanoyllipoteichoic acid (n=24), linked, unsubstituted + 24 UDP-N-acetyl-alpha-D-glucosamine(2-) <=> 24 H+ + Isoheptadecanoyllipoteichoic acid (n=24), linked, N-acetyl-D-glucosamine + 24 UDP  (cytoplasm)
   Genes: RP28_RS15210

29. UDP-N-acetylenolpyruvoylglucosamine reductase (UAPGR), EC 1.1.1.158
   H+ + NADPH + UDP-N-acetyl-3-O-(1-carboxyvinyl)-D-glucosamine => NADP+ + UDP-N-acetylmuramate  (cytoplasm)
   Genes: RP28_RS21785

30. UDP-N-acetylmuramoyl-L-alanine synthetase (UAMAS), EC 6.3.2.8
   L-alanine + ATP + UDP-N-acetylmuramate => ADP + H+ + phosphate + UDP-N-acetylmuramoyl-L-alanine  (cytoplasm)
   Genes: RP28_RS10645

31. UDP-N-acetylmuramoyl-L-alanyl-D-glutamate synthetase (UAMAGS), EC 6.3.2.9
   ATP + D-Glutamate + UDP-N-acetylmuramoyl-L-alanine => ADP + H+ + phosphate + UDP-N-acetylmuramoyl-L-alanyl-D-glutamate  (cytoplasm)
   Genes: RP28_RS10660

32. UDP-N-acetylmuramoyl-L-alanyl-D-glutamyl-meso-2,6-diaminopimelate synthetase (UAAGDS), EC 6.3.2.13
   meso-2,6-Diaminoheptanedioate + ATP + UDP-N-acetylmuramoyl-L-alanyl-D-glutamate => ADP + H+ + phosphate + UDP-N-acetylmuramoyl-L-alanyl-D-gamma-glutamyl-meso-2,6-diaminopimelate  (cytoplasm)
   Genes: RP28_RS10675

33. UDP-N-acetylmuramoyl-L-alanyl-D-glutamyl-meso-2,6-diaminopimeloyl-D-alanyl-D-alanine synthetase (UGMDDS), EC 6.3.2.15
   D-Alanyl-D-alanine + ATP + UDP-N-acetylmuramoyl-L-alanyl-D-gamma-glutamyl-meso-2,6-diaminopimelate => ADP + H+ + phosphate + UDP-N-acetylmuramoyl-L-alanyl-D-glutamyl-meso-2,6-diaminopimeloyl-D-alanyl-D-alanine  (cytoplasm)
   Genes: RP28_RS23265 or RP28_RS11405

34. phospho-N-acetylmuramoyl-pentapeptide-transferase (meso-2,6-diaminopimelate) (PAPPT3), EC 2.7.8.13
   Undecaprenyl phosphate + UDP-N-acetylmuramoyl-L-alanyl-D-glutamyl-meso-2,6-diaminopimeloyl-D-alanyl-D-alanine => Undecaprenyl-diphospho-N-acetylmuramoyl-L-alanyl-D-glutamyl-meso-2,6-diaminopimeloyl-D-alanyl-D-alanine + UMP  (cytoplasm)
   Genes: RP28_RS10665

35. UDP-N-acetylglucosamine-N-acetylmuramyl-(pentapeptide)pyrophosphoryl-undecaprenol N-acetylglucosamine transferase (UAGPT3), EC 2.4.1.227
   UDP-N-acetyl-alpha-D-glucosamine(2-) + Undecaprenyl-diphospho-N-acetylmuramoyl-L-alanyl-D-glutamyl-meso-2,6-diaminopimeloyl-D-alanyl-D-alanine => H+ + Undecaprenyl-diphospho-N-acetylmuramoyl-(N-acetylglucosamine)-L-ala-D-glu-meso-2,6-diaminopimeloyl-D-ala-D-ala + UDP  (cytoplasm)
   Genes: RP28_RS10650

36. glutamine synthetase (uaagmda) (GLNSP3), EC 6.3.1.2
   ATP + Ammonium + Undecaprenyl-diphospho-N-acetylmuramoyl-(N-acetylglucosamine)-L-ala-D-glu-meso-2,6-diaminopimeloyl-D-ala-D-ala => ADP + H+ + phosphate + Undecaprenyl-diphospho-N-acetylmuramoyl-(N-acetylglucosamine)-L-alanyl-D-glutaminyl-meso-2,6-diaminopimeloyl-D-alanyl-D-alanine  (cytoplasm)
   Genes: RP28_RS20335

37. Peptidoglycan subunit synthesis (PEPGLY)
   Peptidoglycan polymer (n-1 subunits) + H+ + Undecaprenyl-diphospho-N-acetylmuramoyl-(N-acetylglucosamine)-L-ala-D-glu-meso-2,6-diaminopimeloyl-D-ala-D-ala => Peptidoglycan polymer (n subunits) + CO2 + Undecaprenyl diphosphate  (cytoplasm)
   Genes: RP28_RS10390 or RP28_RS16735

38. undecaprenyl-diphosphatase (UDCPDP), EC 3.6.1.27
   H2O + Undecaprenyl diphosphate => H+ + phosphate + Undecaprenyl phosphate  (cytoplasm)
   Genes: RP28_RS18090

39. UDP-N-acetylglucosamine:undecaprenylphosphate N-acetylglucosamine -1-phosphate transferase (ACGAMT), EC 2.7.8.33
   UDP-N-acetyl-alpha-D-glucosamine(2-) + Undecaprenyl phosphate => UMP + Undecaprenyl diphospho N-acetyl-glucosamine  (cytoplasm)
   Genes: RP28_RS15210

40. phospho-N-acetylmuramoyl-pentapeptide-transferase (gamma-glutamate) (PAPPT2), EC 2.7.8.13
   UDP-N-acetylmuramoyl-L-alanyl-gamma-D-glutamyl-L-lysyl-D-alanyl-D-alanine + Undecaprenyl phosphate => Undecaprenyl-diphospho-N-acetylmuramoyl-L-alanyl-gamma-D-glutamyl-L-lysyl-D-alanyl-D-alanine + UMP  (cytoplasm)
   Genes: RP28_RS10665

41. UDP-N-acetylglucosamine-N-acetylmuramyl-(pentapeptide)pyrophosphoryl-undecaprenol N-acetylglucosamine transferase (UAGPT2), EC 2.4.1.227
   Undecaprenyl-diphospho-N-acetylmuramoyl-L-alanyl-gamma-D-glutamyl-L-lysyl-D-alanyl-D-alanine + UDP-N-acetyl-alpha-D-glucosamine(2-) => H+ + Undecaprenyl-diphospho-N-acetylmuramoyl-(N-acetylglucosamine)-L-alanyl-gamma-D-glutamyl-L-lysyl-D-alanyl-D-alanine + UDP  (cytoplasm)
   Genes: RP28_RS10650

42. glutamine synthetase (uaaGgla) (GLNSP2), EC 6.3.1.2
   ATP + Ammonium + Undecaprenyl-diphospho-N-acetylmuramoyl-(N-acetylglucosamine)-L-alanyl-gamma-D-glutamyl-L-lysyl-D-alanyl-D-alanine => ADP + H+ + phosphate + Undecaprenyl-diphospho-N-acetylmuramoyl-(N-acetylglucosamine)-L-alanyl-D-isoglutaminyl-L-lysyl-D-alanyl-D-alanine  (cytoplasm)
   Genes: RP28_RS20335

43. Undecaprenyl diphosphate synthase (UDCPDPS), EC 2.5.1.31
   Farnesyl diphosphate + 8 Isopentenyl diphosphate => 8 Diphosphate + Undecaprenyl diphosphate  (cytoplasm)
   Genes: RP28_RS10275